Reactions with no subsystem in an organism or community that the file does not name
Subsystem of iEZ475 (AndrasHartmann/OptPipe), a genome-scale metabolic model of an organism or community that the file does not name. It holds 27 reactions and 15 genes.

reaction | equation | compartment | EC | gene rule | PMID
GLU_d | L-Glutamate [extracellular] ⇌ L-Glutamate [cytoplasm] | several | - | - | - Closed in the default model.
NCgl0215 | L-Glutamate + Phenylpyruvate → 2-Oxoglutarate + L-Phenylalanine | cytoplasm | - | - | -
PROTEIN_a | 19.7 ATP C10H12N5O13P3 + 0.159 L-Proline + 0.245 L-Serine + 0.342 L-Glutamine + 0.548 L-Glutamate + 0.353 Glycine + 0.194 L-Aspartate + 0.273 L-Valine + 0.666 L-Alanine + 0.187 L-Lysine + 0.19 L-Arginine + 0.194 L-Asparagine + 0.273 L-Threonine + 0.189 L-Isoleucine + 0.351 L-Leucine + 0.078 L-Tyrosine + 0.028 L-Tryptophan + 0.044 L-Cysteine + 0.128 L-Phenylalanine + 0.076 L-Methionine + 0.067 L-Histidine → 19.7 ADP C10H12N5O10P2 + 19.7 Phosphate + Protein | cytoplasm | - | PROTEIN_Ass | -
biomass_a | 47.7 ATP C10H12N5O13P3 + Protein + 0.01 DNA + 0.05 RNA + 0.028 PHOSPHOLIPID + 0.095 PEPTIDOGLYCAN + 0.095 ARABINOGALACTAN + 0.102 MYCOLICACID → 47.7 ADP C10H12N5O10P2 + 47.7 Phosphate | cytoplasm | - | biomass_ass | -
THR_t_H | H+ [extracellular] + L-Threonine [cytoplasm] → H+ [cytoplasm] + L-Threonine [extracellular] | several | - | rhtc | - Closed in the default model.
DNA_a | 4.44 ATP C10H12N5O13P3 + 0.748 DTMP C10H13N2O8P + 0.871 DGMP C10H12N5O7P + 0.748 DAMP C10H12N5O6P + 0.871 DCMP C9H12N3O7P → 4.44 ADP C10H12N5O10P2 + 4.44 Phosphate + 3.238 Diphosphate + DNA | cytoplasm | - | DNA_Ass | -
RNA_a | 1.93 ATP C10H12N5O13P3 + 1.01 GTP C10H12N5O14P3 + 0.7 CTP C9H12N3O14P3 + 0.7 UTP C9H11N2O15P3 → 1.24 ADP C10H12N5O10P2 + 1.24 Phosphate + 3.1 Diphosphate + RNA | cytoplasm | - | RNA_Ass | -
PTDGLYN_a | 4.426 ATP C10H12N5O13P3 + 1.106 Glycine + 1.106 26dap_M + 1.106 UDP-N-acetyl-D-glucosamine + 2.052 ALAALA + 1.106 D-Glutamate + 1.106 UDP-N-acetylmuramate → 4.426 ADP C10H12N5O10P2 + 4.426 Phosphate + 1.106 UDP C9H11N2O12P2 + 1.106 UMP C9H11N2O9P + 1.126 L-Alanine + PEPTIDOGLYCAN | cytoplasm | - | PEPTIDOGLYCAN_Ass | -
ALA_d | L-Alanine [extracellular] ⇌ L-Alanine [cytoplasm] | several | - | - | - Closed in the default model.
FMYCAC_a | 0.007 C140ACP + 0.014 C150ACP + 0.437 C160ACP + 0.009 C180ACP + 0.012 C161ACP + 0.521 C181ACP → ACP + FREEMYCOLICACID | cytoplasm | - | FREEMYCOLICACID_Ass | -
MYCAC_a | 1.875 FREEMYCOLICACID + 0.061 TMCM + 0.043 TDCM → MYCOLICACID | cytoplasm | - | MYCOLICACID_Ass | -
cmt | ATP C10H12N5O13P3 + Trehalose + FREEMYCOLICACID ⇌ ADP C10H12N5O10P2 + TMCM | cytoplasm | - | cmt | -
cmt_3 | ATP C10H12N5O13P3 + Trehalose + TMCM ⇌ ADP C10H12N5O10P2 + TDCM | cytoplasm | - | cmt_3 | -
PLIP_a | 0.033 Phosphatidate (E.coli) + 1.133 Phosphatidylglycerophosphate (Ecoli) + 0.007 Phosphatidylglycerol (Ecoli) + 0.042 PIT + 0.065 PIM → PHOSPHOLIPID | cytoplasm | - | PHOSPHOLIPID_Ass | -
fas_IA_MA: fas-IA_MA | 0.071 C140ACP + 0.332 C150ACP + 0.408 C160ACP + 0.189 C161ACP → ACP + FREEMYCOLICACID | cytoplasm | - | fas-IA_MA | -
ushA | UDPglucose → D-Glucose 6-phosphate + UMP C9H11N2O9P | cytoplasm | - | ushA | -
PutARA | Alpha-D-Ribose 5-phosphate + UTP C9H11N2O15P3 → Phosphate + udpara | cytoplasm | - | Putative-ARA | -
ARBGALN_a | 0.498 UDPgalactose + 4.65 udpara → 5.148 UDP C9H11N2O12P2 + ARABINOGALACTAN | cytoplasm | - | ARABINOGALACTAN_Ass | -
HOM_d | L-Homoserine [extracellular] ⇌ L-Homoserine [cytoplasm] | several | - | - | - Closed in the default model.
MAL_d | L-Malate [extracellular] ⇌ L-Malate [cytoplasm] | several | - | - | -
FUM_d: Fumarase | Fumarate [extracellular] ⇌ Fumarate [cytoplasm] | several | 4.2.1.2 | - | -
PCA_d | pca [extracellular] → pca [cytoplasm] | several | - | - | -
pcaGF | pca → Acetyl-CoA + Succinyl-CoA | cytoplasm | - | - | -
actA | Acetate + Succinyl-CoA → Acetyl-CoA + suc | cytoplasm | - | - | - Closed in the default model.
SUC_d | suc [cytoplasm] → suc [extracellular] | several | - | - | - Closed in the default model.
MALT_t_ATP | 2 ATP C10H12N5O13P3 [cytoplasm] + malt [extracellular] → 2 ADP C10H12N5O10P2 [cytoplasm] + malt [cytoplasm] | several | - | - | - Closed in the default model.
malQ | 2 ATP C10H12N5O13P3 + malt → 2 ADP C10H12N5O10P2 + 2 D-Glucose 6-phosphate | cytoplasm | - | - | -

Genes: rhtc, biomass_ass, PROTEIN_Ass, DNA_Ass, RNA_Ass, ARABINOGALACTAN_Ass, PEPTIDOGLYCAN_Ass, FREEMYCOLICACID_Ass, MYCOLICACID_Ass, PHOSPHOLIPID_Ass, cmt, cmt_3, fas-IA_MA, ushA, Putative-ARA